A KEGG organism pathway
Organism: Enterobacter hormaechei subsp. xiangfangensis (Prokaryotes > Bacteria > Enterobacteria > Enterobacter)
Projected from a reference pathway through KEGG orthologs, so not all of it need apply to this organism.

Reactions:
Succinate + Quinone => Fumarate + Hydroquinone. Quinone + Succinate <=> Hydroquinone + Fumarate (R02164, EC 1.3.5.1). Catalysed by succinate dehydrogenase flavoprotein subunit: BFV63_06390; succinate dehydrogenase iron-sulfur subunit: BFV63_06395; succinate dehydrogenase cytochrome b subunit: sdhC (BFV63_06380); succinate dehydrogenase membrane anchor subunit: BFV63_06385; succinate dehydrogenase flavoprotein subunit: BFV63_02000; succinate dehydrogenase iron-sulfur subunit: BFV63_01995; succinate dehydrogenase subunit C: BFV63_01990; succinate dehydrogenase subunit D: BFV63_01985.
Ubiquinone + NADH + H+ => Ubiquinol + NAD+. Ubiquinone + NADH + H+ + 4 H+ <=> Ubiquinol + NAD+ + 4 H+ (R11945, EC 7.1.1.2). Catalysed by NADH-quinone oxidoreductase subunit A: BFV63_15175; NADH-quinone oxidoreductase subunit B: BFV63_15170; NADH-quinone oxidoreductase subunit E: BFV63_15160; NADH-quinone oxidoreductase subunit F: BFV63_15155; NADH-quinone oxidoreductase subunit G: BFV63_15150; NADH-quinone oxidoreductase subunit H: BFV63_15145; NADH-quinone oxidoreductase subunit I: BFV63_15140; NADH-quinone oxidoreductase subunit J: BFV63_15135; NADH-quinone oxidoreductase subunit K: BFV63_15130; NADH-quinone oxidoreductase subunit L: BFV63_15125; NADH-quinone oxidoreductase subunit M: BFV63_15120; NADH-quinone oxidoreductase subunit N: BFV63_15115; NADH-quinone oxidoreductase subunit C/D: BFV63_15165.

Other genes on the map:
BFV63_08280: NADH dehydrogenase [K03885; EC 1.6.5.9]
BFV63_11400: pyridine nucleotide-disulfide oxidoreductase [K03885; EC 1.6.5.9]
BFV63_04890: protoheme IX farnesyltransferase [K02257; EC 2.5.1.141]
BFV63_04895: cytochrome o ubiquinol oxidase subunit IV [K02300]
BFV63_04900: cytochrome o ubiquinol oxidase subunit III [K02299]
BFV63_04905: cytochrome o ubiquinol oxidase subunit I [K02298; EC 7.1.1.3]
BFV63_04910: cytochrome o ubiquinol oxidase subunit II [K02297; EC 7.1.1.3]
BFV63_06435: cytochrome d terminal oxidase subunit 1 [K00425; EC 7.1.1.7]
BFV63_11690: cytochrome D ubiquinol oxidase subunit I [K00425; EC 7.1.1.7]
BFV63_17965: cytochrome D ubiquinol oxidase subunit I [K00425; EC 7.1.1.7]
BFV63_06440: cytochrome d ubiquinol oxidase subunit II [K00426; EC 7.1.1.7]
BFV63_11695: cytochrome d ubiquinol oxidase subunit II [K00426; EC 7.1.1.7]
BFV63_17970: cytochrome d ubiquinol oxidase subunit II [K00426; EC 7.1.1.7]
BFV63_06445: cyd operon protein YbgT [K00424; EC 7.1.1.7]
BFV63_22120: F0F1 ATP synthase subunit alpha [K02111; EC 7.1.2.2, 7.2.2.1]
BFV63_22130: F0F1 ATP synthase subunit beta [K02112; EC 7.1.2.2, 7.2.2.1]
BFV63_22125: F0F1 ATP synthase subunit gamma [K02115]
BFV63_22115: F0F1 ATP synthase subunit delta [K02113]
atpC (BFV63_22135): F0F1 ATP synthase subunit epsilon [K02114]
BFV63_22100: F0F1 ATP synthase subunit A [K02108]
BFV63_22110: F0F1 ATP synthase subunit B [K02109]
BFV63_22105: ATP F0F1 synthase subunit C [K02110]
BFV63_02315: inorganic pyrophosphatase [K01507; EC 3.6.1.1]
BFV63_15860: RNA degradosome polyphosphate kinase [K00937; EC 2.7.4.1]
BFV63_11410: polyphosphate kinase 2 [K22468; EC 2.7.4.34]

The pathway described above: Oxidative phosphorylation - Enterobacter hormaechei subsp. xiangfangensis
KEGG pathway exf00190
Class: Metabolism > Energy metabolism

Modules complete in this genome:
Fumarate reductase, prokaryotes (M00150)
Cytochrome bd ubiquinol oxidase (M00153)
NADH:quinone oxidoreductase, prokaryotes (M00144)
Succinate dehydrogenase, prokaryotes (M00149)
Cytochrome o ubiquinol oxidase (M00417)
F-type ATPase, prokaryotes and chloroplasts (M00157)
